# Cardiolipin Biosynthesis CL(i-13:0/a-13:0/a-21:0/i-19:0) (SMP0055348, PW056265)

Organism: Homo sapiens
Category: Disease

## Description
Cardiolipin (CL) is an important component of the inner mitochondrial membrane where it constitutes about 20% of the total lipid composition. It is essential for the optimal function of numerous enzymes that are involved in mitochondrial energy metabolism. (Wikipedia) Cardiolipin biosynthesis occurs mainly in the mitochondria, but there also exists an alternative synthesis route for CDP-diacylglycerol that takes place in the endoplasmic reticulum. This second route may supplement this pathway. All membrane-localized enzymes are coloured dark green in the image. First, dihydroxyacetone phosphate (or glycerone phosphate) from glycolysis is used by the cytosolic enzyme glycerol-3-phosphate dehydrogenase [NAD(+)] to synthesize sn-glycerol 3-phosphate. Second, the mitochondrial outer membrane enzyme glycerol-3-phosphate acyltransferase esterifies an acyl-group to the sn-1 position of sn-glycerol 3-phosphate to form 1-acyl-sn-glycerol 3-phosphate (lysophosphatidic acid or LPA). Third, the enzyme 1-acyl-sn-glycerol-3-phosphate acyltransferase converts LPA into phosphatidic acid (PA or 1,2-diacyl-sn-glycerol 3-phosphate) by esterifying an acyl-group to the sn-2 position of the glycerol backbone. PA is then transferred to the inner mitochondrial membrane to continue cardiolipin synthesis. Fourth, magnesium-dependent phosphatidate cytidylyltransferase catalyzes the conversion of PA into CDP-diacylglycerol. Fifth, CDP-diacylglycerol--glycerol-3-phosphate 3-phosphatidyltransferase synthesizes phosphatidylglycerophosphate (PGP). Sixth, phosphatidylglycerophosphatase and protein-tyrosine phosphatase dephosphorylates PGP to form phosphatidylglycerol (PG). Last, cardiolipin synthase catalyzes the synthesis of cardiolipin by transferring a phosphatidyl group from a second CDP-diacylglycerol to PG. It requires a divalent metal cation cofactor. Newly synthesized cardiolipins undergo remodeling, a process carried out by the enzyme tafazzin. A mutated tafazzin gene disrupts this post-synthetic remodeling and causes Barth syndrome (BTHS), an X-linked human disease (PMID: 16973164). BTHS patients seem to lack acyl specificity and consequently, many potential cardiolipin species can exist (PMID: 16226238).

## Steps
1. NADH + Dihydroxyacetone phosphate + Hydrogen Ion => NAD + Glycerol 3-phosphate; catalysed by Glycerol-3-phosphate dehydrogenase [NAD(+)], cytoplasmic (GPD1)
2. Isotridecanoyl-CoA + Glycerol 3-phosphate => Coenzyme A + LPA(i-13:0/0:0); catalysed by Glycerol-3-phosphate acyltransferase 1, mitochondrial (GPAM)
3. Anteisotridecanoyl-CoA + LPA(i-13:0/0:0) => Coenzyme A + PA(i-13:0/a-13:0); catalysed by 1-acyl-sn-glycerol-3-phosphate acyltransferase epsilon (AGPAT5)
4. Cytidine triphosphate + PA(i-13:0/a-13:0) => CDP-DG(i-13:0/a-13:0) + Pyrophosphate; catalysed by Phosphatidate cytidylyltransferase 2 (CDS2); EC 2.7.7.41
5. CDP-DG(i-13:0/a-13:0) + Glycerol 3-phosphate => Cytidine monophosphate + PGP(i-13:0/a-13:0); catalysed by CDP-diacylglycerol--glycerol-3-phosphate 3-phosphatidyltransferase, mitochondrial (PGS1); EC 2.7.8.5
6. PGP(i-13:0/a-13:0) + Water => PG(i-13:0/a-13:0) + Phosphate; catalysed by Phosphatidylglycerophosphatase and protein-tyrosine phosphatase 1 (PTPMT1)
7. CDP-DG(a-21:0/i-19:0) + PG(i-13:0/a-13:0) => Cytidine monophosphate + CL(i-13:0/a-13:0/a-21:0/i-19:0); catalysed by Cardiolipin synthase (CRLS1)

## Linked pathways
Glycolysis via Dihydroxyacetone phosphate

## Proteins
Phosphatidate cytidylyltransferase 2 (CDS2, O95674); Cardiolipin synthase (CRLS1, Q9UJA2); CDP-diacylglycerol--glycerol-3-phosphate 3-phosphatidyltransferase, mitochondrial (PGS1, Q32NB8); Glycerol-3-phosphate acyltransferase 1, mitochondrial (GPAM, Q9HCL2); Glycerol-3-phosphate dehydrogenase [NAD(+)], cytoplasmic (GPD1, P21695); Phosphatidylglycerophosphatase and protein-tyrosine phosphatase 1 (PTPMT1, Q8WUK0); 1-acyl-sn-glycerol-3-phosphate acyltransferase epsilon (AGPAT5, Q9NUQ2)

## Metabolites
Anteisotridecanoyl-CoA; CDP-DG(a-21:0/i-19:0); CDP-DG(i-13:0/a-13:0); CL(i-13:0/a-13:0/a-21:0/i-19:0); Coenzyme A; Cytidine monophosphate; Cytidine triphosphate; Dihydroxyacetone phosphate; Glycerol 3-phosphate; Hydrogen Ion; Isotridecanoyl-CoA; LPA(i-13:0/0:0); NAD; NADH; PA(i-13:0/a-13:0); PG(i-13:0/a-13:0); PGP(i-13:0/a-13:0); Phosphate; Pyrophosphate; Water

## References
PMID 16678169, PMID 21173190, PMID 22409430, PMID 18238778, PMID 16460752, PMID 24549054, PMID 7772607, PMID 14702039, PMID 17974005